Unassigned in Campylobacter jejuni subsp jejuni 140 16
Subsystem of AGORA2 Campylobacter jejuni subsp jejuni 140 16, a genome-scale metabolic model of Campylobacter jejuni subsp jejuni 140 16, version 2.01. It holds 4 reactions and 3 genes.

- ATP + H+ + Propionate → Propinol adenylate + Diphosphate in the cytosol. Propanoate:CoA ligase (AMP-forming) irreversible, encoded by CJE4_RS02330 or WP_002920393.1.
- Propinol adenylate + CoA ⇌ AMP + H+ + Propanoyl-CoA in the cytosol. Propinol Adenylate:Coa Ligase (AMP-Forming) Ec:6.2.1.17 Ec:6.2.1.1, encoded by CJE4_RS02330 or WP_002920393.1.
- Isocitrate + NADP+ ⇌ oxalatosuccinate(3-) + H+ + NADPH in the cytosol. Isocitrate:NADP+ Oxidoreductase (Decarboxylating) Ec:1.1.1.42, encoded by CJE4_RS01890.
- oxalatosuccinate(3-) + H+ → 2-Oxoglutarate + CO2 in the cytosol. Oxalosuccinate:NADP+ Oxidoreductase (Decarboxylating) Ec:1.1.1.42, encoded by CJE4_RS01890.

Genes: CJE4_RS01890, CJE4_RS02330, WP_002920393.1